AGORA 1.03 Lactobacillus vaginalis ATCC 49540: Alanine and aspartate metabolism
Organism: Lactobacillus vaginalis ATCC 49540
10 reactions and 11 genes.

1. Alanine Racemase (ALAR), EC 5.1.1.1
   L-alanine <-> D-alanine  (cytosol)
   Genes: 525366.3.peg.1611

2. D-alanine--D-alanine ligase (EC 6.3.2.4) (ALAALA)
   2 D-alanine + ATP -> ADP + D-Alanyl-D-alanine + proton + hydrogenphosphate  (cytosol)
   Genes: unknown gene

3. N-Acetyl-L-Aspartate Amidohydrolase (NACASPAH), EC 3.5.1.14, 3.5.1.15
   N-acetyl-L-aspartate(2-) + Water -> acetate + L-aspartate(1-)  (cytosol)
   Genes: g.2018.peg.1705

4. argininosuccinate synthase, reversible (ARGSSr)
   L-aspartate(1-) + ATP + L-citrulline <-> AMP + N(omega)-(L-Arginino)succinate + proton + Diphosphate  (cytosol)
   Genes: 525366.3.peg.935

5. Argininosuccinate Lyase (ARGSL), EC 4.3.2.1
   N(omega)-(L-Arginino)succinate <-> L-argininium(1+) + Fumarate  (cytosol)
   Genes: g.2018.peg.1520

6. Asparagine Synthase (Glutamine-Hydrolysing) (ASNS1), EC 6.3.5.4
   L-aspartate(1-) + ATP + L-glutamine + Water -> AMP + L-asparagine + L-glutamate(1-) + proton + Diphosphate  (cytosol)
   Genes: 525366.3.peg.523

7. L-Asparagine Amidohydrolase / Cyanoamino Acid Metabolism / Nitrogen Metabolism Ec:3.5.1.1 Ec:3.5.1.38 (r0127)
   L-asparagine + Water -> L-aspartate(1-) + Ammonium  (cytosol)
   Genes: 525366.3.peg.387

8. asparagine synthetase (ASNS2), EC 6.3.1.1, 6.3.5.4
   L-aspartate(1-) + ATP + Ammonium -> AMP + L-asparagine + proton + Diphosphate  (cytosol)
   Genes: 525366.3.peg.543

9. L-aspartase (ASPT), EC 4.3.1.1
   L-aspartate(1-) -> Fumarate + Ammonium  (cytosol)
   Genes: 525366.3.peg.734

10. Aspartate Transaminase (ASPTA), EC 2.6.1.1
   2-Oxoglutarate + L-aspartate(1-) <-> L-glutamate(1-) + Oxaloacetate  (cytosol)
   Genes: 525366.3.peg.532 or 525366.3.peg.622 or 525366.3.peg.85

Genes: 525366.3.peg.1611, g.2018.peg.1520, 525366.3.peg.935, 525366.3.peg.523, 525366.3.peg.543, 525366.3.peg.734, 525366.3.peg.532, 525366.3.peg.622, 525366.3.peg.85, g.2018.peg.1705, 525366.3.peg.387